One subsystem of 2702.505 (emmamglass/bacterialvaginosis_interactions), a genome-scale metabolic model of Gardnerella vaginalis: 65 reactions.
The model file names no subsystems; reactions are grouped by the subsystem or pathway that their identifiers have in BiGG, VMH, KEGG or MetaCyc, so a group may be only a fragment of its pathway.

1. D-alanyl-D-alanine (DalaDala) transport via diffusion (extracellular to periplasm)
   Ala-Ala [extracellular] ⇌ Ala-Ala [cytosol]

2. electrogenic potassium:proton antiport
   2 H+ [extracellular] + K+ [extracellular] ⇌ K+ [cytosol] + 2 H+ [cytosol]

3. squalene endoplamic reticular transport
   Supraene [extracellular] ⇌ Supraene [cytosol]

4. manganese transport in via permease (no H+)
   Mn2+ [extracellular] ⇌ Mn2+ [cytosol]

5. calcium transport in/out via proton antiporter, EC 2.A.19.-.-
   Ca2+ [extracellular] + H+ [extracellular] ⇌ Ca2+ [cytosol] + H+ [cytosol]

6. Sulfite Reductase (methylmenaquinone)
   Sulfite [extracellular] + 3 methymenaquinol 7 [extracellular] ⇌ 3 methylmenaquinone 7 [cytosol] + 3 H2O [cytosol] + H2S [cytosol]

7. Co(III) Reductase: S. oneidensis
   2 Co3+ [extracellular] + methymenaquinol 7 [extracellular] ⇌ 2 H+ [cytosol] + 2 Co2+ [cytosol] + methylmenaquinone 7 [cytosol]

8. Rxnbwi-115367.Ce
   Co2+ [extracellular] + H2O [extracellular] + ATP [cytosol] ⇌ ADP [cytosol] + Phosphate [cytosol] + H+ [cytosol] + Co2+ [cytosol]

9. Fe (III) Reductase (methylmenaquinone 7: 2H per 2 e-)
   2 fe3 [extracellular] + methymenaquinol 7 [extracellular] ⇌ 2 Fe2+ [cytosol] + 2 H+ [cytosol] + methylmenaquinone 7 [cytosol]

10. Tetrathionate Reductase
   Tetrathionate [extracellular] + methymenaquinol 7 [extracellular] ⇌ 2 H2S2O3 [cytosol] + methylmenaquinone 7 [cytosol]

11. Trithionate Reductase
   Ubiquinol-8 [extracellular] + Trithionate [extracellular] ⇌ Ubiquinone-8 [cytosol] + Sulfite [cytosol] + H2S2O3 [cytosol]

12. 3-Methyl-2-oxopentanoate transport, diffusion, mitochondrial
   3MOP [extracellular] ⇌ 3MOP [cytosol]

13. fatty acid peroxisomal transport via ABC system
   Tetradecenoyl-CoA [extracellular] + H2O [extracellular] + ATP [cytosol] ⇌ Tetradecenoyl-CoA [cytosol] + ADP [cytosol] + Phosphate [cytosol] + H+ [cytosol]

14. all-trans-Octaprenyl diphosphate
   Farnesylfarnesylgeraniol [extracellular] ⇌ Farnesylfarnesylgeraniol [cytosol]

15. Intracellular_FADH2_transport
   FADH2 [extracellular] ⇌ FADH2 [cytosol]

16. Quinolinate reversible mitochondrial transport
   Quinolinate [extracellular] ⇌ Quinolinate [cytosol]

17. magnesium (Mg+2) transport in/out via proton antiport (periplasm)
   2 H+ [extracellular] + Mg [extracellular] ⇌ 2 H+ [cytosol] + Mg [cytosol]

18. Mitochondrial thiamine pyrophosphate carrier 1
   TPP [extracellular] ⇌ TPP [cytosol]

19. Trans-Rxnavi-26524.Ce.Brachyexp.Cpd0-1133_Cpd0-1133
   H+ [extracellular] + Celloheptaose [extracellular] ⇌ Celloheptaose [cytosol] + H+ [cytosol]

20. -
   Malonyl-CoA [extracellular] ⇌ Malonyl-CoA [cytosol]

21. 5-Methyltetrahydrofolate mitochondrial transport via diffusion
   5-Methyltetrahydrofolate [extracellular] ⇌ 5-Methyltetrahydrofolate [cytosol]

22. malate/oxaloacetate shuttle
   Oxaloacetate [extracellular] + L-Malate [extracellular] ⇌ Oxaloacetate [cytosol] + L-Malate [cytosol]

23. Dicarboxylate/tricarboxylate carrier (oaa:cit)
   Oxaloacetate [extracellular] + Citrate [extracellular] ⇌ Citrate [cytosol] + Oxaloacetate [cytosol]

24. JM_Cre_733
   Oxaloacetate [extracellular] + H+ [extracellular] + Citrate [extracellular] ⇌ Oxaloacetate [cytosol] + H+ [cytosol] + Citrate [cytosol]

25. TRANS-RXN0-479.cp
   Selenite [extracellular] + H2O [extracellular] + ATP [cytosol] ⇌ ADP [cytosol] + Phosphate [cytosol] + H+ [cytosol] + Selenite [cytosol]

26. Acyl-[acyl-carrier-protein] transporter, mitochondrial
   hexadecanoyl-acp [extracellular] ⇌ hexadecanoyl-acp [cytosol]

27. Transport of pantetheine 4'-phosphate
   Phosphopantetheine [extracellular] ⇌ Phosphopantetheine [cytosol]

28. Trans-Rxnbwi-115630.Cg.Maizeexp.Udp-N-Acetyl-D-Glucosamine_Udp-N-Acetyl-D-Glucosamine
   UDP-N-acetylglucosamine [extracellular] ⇌ UDP-N-acetylglucosamine [cytosol]

29. Acyl-[acyl-carrier-protein] transporter, mitochondrial
   Acetyl-ACP [extracellular] ⇌ Acetyl-ACP [cytosol]

30. catechol transport via diffusion ( periplasm)
   Catechol [extracellular] ⇌ Catechol [cytosol]

31. fatty acid peroxisomal transport
   tetracosanoate [extracellular] ⇌ tetracosanoate [cytosol]

32. L-Prolinylglycine transport via diffusion (extracellular to periplasm)
   L-Prolinylglycine [extracellular] ⇌ L-Prolinylglycine [cytosol]

33. L-Aspartate Oxidase
   2 Cytochrome c3+ [extracellular] + H2O [extracellular] + Sulfite [extracellular] ⇌ 2 Cytochrome c2+ [cytosol] + Sulfate [cytosol] + 3 H+ [cytosol]

34. cytochrome-c reductase (ubiquinol8: 4 protons translocated), EC 1.10.2.2
   2 H+ [extracellular] + 2 Cytochrome c3+ [extracellular] + Ubiquinol-8 [extracellular] ⇌ 4 H+ [cytosol] + 2 Cytochrome c2+ [cytosol] + Ubiquinone-8 [cytosol]

35. Dipeptide transport (ala-gln)
   L-ala-L-gln [extracellular] ⇌ L-ala-L-gln [cytosol]

36. farnesyl diphosphate transport (mitochondrial)
   Farnesyldiphosphate [extracellular] ⇌ Farnesyldiphosphate [cytosol]

37. LalaDgluMdapDala (pentapeptide) transport via diffusion (extracellular to periplasm)
   L-alanine-D-glutamate-meso-2,6-diaminoheptanedioate-D-alanine [extracellular] ⇌ L-alanine-D-glutamate-meso-2,6-diaminoheptanedioate-D-alanine [cytosol]

38. Dipeptide transport (ala-his)
   L-ala-L-his [extracellular] ⇌ L-ala-L-his [cytosol]

39. TRANS-RXN0-480.cp
   Selenocysteine [extracellular] ⇌ Selenocysteine [cytosol]

40. Dipeptide transport (met-ala)
   L-met-L-ala [extracellular] ⇌ L-met-L-ala [cytosol]

41. Dipeptide transport (ala-leu)
   L-ala-L-leu [extracellular] ⇌ L-ala-L-leu [cytosol]

42. 3-methyl-2-oxobutanoate transport, diffusion, mitochondrial
   3-Methyl-2-oxobutanoate [extracellular] ⇌ 3-Methyl-2-oxobutanoate [cytosol]

43. Transport of dethiobiotin, mitochondrial
   Dethiobiotin [extracellular] ⇌ Dethiobiotin [cytosol]

44. Chloride/Proton Antiport
   2 Cl- [extracellular] + H+ [extracellular] ⇌ H+ [cytosol] + 2 Cl- [cytosol]

45. fructoselysine transporter via diffusion (extracellular)
   fructoselysine [extracellular] ⇌ fructoselysine [cytosol]

46. sphinganine 1-phosphate endoplasmic reticular transport
   Sphinganine 1-phosphate [extracellular] ⇌ Sphinganine 1-phosphate [cytosol]

47. Trans-Rxnbwi-115362.Ce.Maizeexp.Asn_Asn
   L-Asparagine [extracellular] ⇌ L-Asparagine [cytosol]

48. Cotransport of L-leucine and H+
   2 H+ [extracellular] + 2 L-Leucine [extracellular] ⇌ 2 H+ [cytosol] + 2 L-Leucine [cytosol]

49. Cotransport of L-cysteine and H+
   2 H+ [extracellular] + 2 L-Cysteine [extracellular] ⇌ 2 H+ [cytosol] + 2 L-Cysteine [cytosol]

50. sodium independent glutamine/arginine exchange
   L-Arginine [extracellular] + L-Glutamine [extracellular] ⇌ L-Arginine [cytosol] + L-Glutamine [cytosol]

51. aspartate-glutamate peroxisomal shuttle
   L-Glutamate [extracellular] + L-Aspartate [extracellular] ⇌ L-Glutamate [cytosol] + L-Aspartate [cytosol]

52. -
   L-Glutamate [extracellular] + L-Proline [extracellular] ⇌ L-Glutamate [cytosol] + L-Proline [cytosol]

53. Cotransport of L-serine and H+
   2 L-Serine [extracellular] + 2 H+ [extracellular] ⇌ 2 L-Serine [cytosol] + 2 H+ [cytosol]

54. Cotransport of L-glycine and H+
   2 Glycine [extracellular] + 2 H+ [extracellular] ⇌ 2 Glycine [cytosol] + 2 H+ [cytosol]

55. L-tyrosine transport via diffusion (extracellular to periplasm)
   L-Tyrosine [extracellular] ⇌ L-Tyrosine [cytosol]

56. Cotransport of L-alanine and H+
   2 L-Alanine [extracellular] + 2 H+ [extracellular] ⇌ 2 L-Alanine [cytosol] + 2 H+ [cytosol]

57. L-Isoleucine Transport In Via Sodium Symport
   L-Isoleucine [extracellular] + Na+ [extracellular] ⇌ L-Isoleucine [cytosol] + Na+ [cytosol]

58. Cotransport of L-phenylalanine and H+
   2 L-Phenylalanine [extracellular] + 2 H+ [extracellular] ⇌ 2 L-Phenylalanine [cytosol] + 2 H+ [cytosol]

59. Cotransport of L-methionine and H+
   2 L-Methionine [extracellular] + 2 H+ [extracellular] ⇌ 2 L-Methionine [cytosol] + 2 H+ [cytosol]

60. tryptophan uptake
   L-Tryptophan [extracellular] ⇌ L-Tryptophan [cytosol]

61. L-Valine Transport In Via Sodium Symport
   L-Valine [extracellular] + Na+ [extracellular] ⇌ L-Valine [cytosol] + Na+ [cytosol]

62. L-threonine transport via diffusion (extracellular to periplasm)
   L-Threonine [extracellular] ⇌ L-Threonine [cytosol]

63. Cotransport of L-histidine and H+
   2 H+ [extracellular] + 2 L-Histidine [extracellular] ⇌ 2 H+ [cytosol] + 2 L-Histidine [cytosol]

64. D-Glucose Transport Via Pep:Pyr Pts
   D-Glucose [extracellular] + Phosphoenolpyruvate [cytosol] → Pyruvate [cytosol] + D-glucose-6-phosphate [cytosol]

65. Atp Phosphohydrolase (Polar-Amino-Acid-Importing), EC 3.6.3.21
   L-Lysine [extracellular] + H2O [extracellular] + ATP [cytosol] → ADP [cytosol] + Phosphate [cytosol] + L-Lysine [cytosol] + H+ [cytosol]

Subsystem: Transport